1496.32061.PATRIC.KEGGprot.bhi (csbl/cdifficile_diet_interactions): fatty acid beta-oxidation II (peroxisome)
Organism: an organism or community that the file does not name
3 reactions and 6 genes.
The model file names no subsystems; reactions are grouped by the subsystem or pathway that their identifiers have in BiGG, VMH, KEGG or MetaCyc, so a group may be only a fragment of its pathway.
Identifiers like acac:EYQ97_00785 are KEGG genes, often of other species, which seem to stand in for this genome's matching genes.

1. Acyl-Coa Oxidase (rxn35693_c), EC 1.3.3.6
   Hexanoyl-CoA + O2 -> (2E)-Hexenoyl-CoA + H2O2  (cytosol)
   Genes: acac:EYQ97_00785 or cdc:CD196_0931 or ctc:CTC_01387 or fnu:FN1424 or psyt:DSAG12_01122 or nth:Nther_1881

2. Acyl-Coa Oxidase (rxn35692_c), EC 1.3.3.6
   Myristoyl-CoA + O2 -> (2E)-Tetradecenoyl-CoA + H2O2  (cytosol)
   Genes: psyt:DSAG12_01122

3. Acyl-Coa Oxidase (rxn35691_c), EC 1.3.3.6
   O2 + Palmitoyl-CoA -> (2E)-Hexadecenoyl-CoA + H2O2  (cytosol)
   Genes: psyt:DSAG12_01122

Genes: acac:EYQ97_00785, cdc:CD196_0931, ctc:CTC_01387, fnu:FN1424, psyt:DSAG12_01122, nth:Nther_1881